One subsystem of AGORA2 Aggregatibacter aphrophilus ATCC 33389, a genome-scale metabolic model of Aggregatibacter aphrophilus ATCC 33389, version 2.01: 12 reactions and 20 genes.

reaction | equation | compartment | EC | gene rule | PMID
adenylsuccinate lyase | N6-(1,2-Dicarboxyethyl)-AMP <=> AMP + Fumarate | cytosol | 4.3.2.2 | (purB [WP_005702856.1] or ATCC33389_RS00445) or (purB [WP_005702856.1] or ATCC33389_RS00445) | -
adenylosuccinate lyase | (S)-2-[5-Amino-1-(5-phospho-D-ribosyl)imidazole-4-carboxamido]succinate <=> 5-Amino-1-(5-Phospho-D-ribosyl)imidazole-4-carboxamide + Fumarate | cytosol | 4.3.2.2 | (ATCC33389_RS00445 or purB [WP_005702856.1]) or (ATCC33389_RS00445 or purB [WP_005702856.1]) | -
Phosphoribosylaminoimidazolecarboxamide Formyltransferase | 10-Formyltetrahydrofolate + 5-Amino-1-(5-Phospho-D-ribosyl)imidazole-4-carboxamide <=> 5-Formamido-1-(5-phospho-D-ribosyl)imidazole-4-carboxamide + 5,6,7,8-Tetrahydrofolate | cytosol | 2.1.2.3 | ATCC33389_RS04870 and (WP_005703760.1 or ATCC33389_RS04870) | -
IMP Cyclohydrolase | H2O + IMP <=> 5-Formamido-1-(5-phospho-D-ribosyl)imidazole-4-carboxamide | cytosol | 2.1.2.3, 3.5.4.10 | ATCC33389_RS04870 and (ATCC33389_RS04870 or WP_005703760.1) | -
Glutamine Phosphoribosyldiphosphate Amidotransferase | L-glutamine + H2O + 5-Phospho-alpha-D-ribose 1-diphosphate => L-glutamate + Diphosphate + 5-Phospho-beta-D-ribosylamine | cytosol | 2.4.2.14 | (purF [WP_005704187.1] or ATCC33389_RS06525) or (ATCC33389_RS01965 or trpD [WP_032994893.1]) | -
phosphoribosylglycinamide synthetase | ATP + Glycine + 5-Phospho-beta-D-ribosylamine => ADP + N1-(5-Phospho-D-ribosyl)glycinamide + H+ + phosphate | cytosol | 6.3.4.13 | ATCC33389_RS04875 or purD [WP_005703813.1] | -
phosphoribosylglycinamide formyltransferase, irreversible | 10-Formyltetrahydrofolate + N1-(5-Phospho-D-ribosyl)glycinamide => N2-Formyl-N1-(5-phospho-D-ribosyl)glycinamide + H+ + 5,6,7,8-Tetrahydrofolate | cytosol | 2.1.2.2 | (purN [WP_005704730.1] or ATCC33389_RS09095) or (ATCC33389_RS09095 or purN [WP_005704730.1]) | -
Phosphoribosylformylglycinamidine Synthase | ATP + N2-Formyl-N1-(5-phospho-D-ribosyl)glycinamide + L-glutamine + H2O => ADP + 2-(Formamido)-N1-(5-phospho-D-ribosyl)acetamidine + L-glutamate + H+ + phosphate | cytosol | 6.3.5.3 | unknown gene and ATCC33389_RS08395 and ATCC33389_RS08395 | -
phosphoribosylaminoimidazole synthase | ATP + 2-(Formamido)-N1-(5-phospho-D-ribosyl)acetamidine => ADP + 5-amino-1-(5-phospho-D-ribosyl)imidazole + 2 H+ + phosphate | cytosol | 6.3.3.1 | (purM [WP_032995365.1] or ATCC33389_RS09090) or (purM [WP_032995365.1] or ATCC33389_RS09090) | -
Phosphoribosylaminoimidazole carboxylase | 5-amino-1-(5-phospho-D-ribosyl)imidazole + ATP + Bicarbonate => 5-amino-1-(5-phospho-D-ribosyl)imidazole-4-carboxylate + ADP + H+ + phosphate | cytosol | 4.1.1.21 | ATCC33389_RS01835 and ATCC33389_RS01840 | -
phosphoribosylaminoimidazolesuccinocarboxamide synthase | 5-amino-1-(5-phospho-D-ribosyl)imidazole-4-carboxylate + L-aspartate + ATP => (S)-2-[5-Amino-1-(5-phospho-D-ribosyl)imidazole-4-carboxamido]succinate + ADP + H+ + phosphate | cytosol | 6.3.2.6 | ATCC33389_RS04370 or (ATCC33389_RS09090 or purM [WP_032995365.1]) | -
GAR transformylase-T | ATP + Formate + N1-(5-Phospho-D-ribosyl)glycinamide => ADP + N2-Formyl-N1-(5-phospho-D-ribosyl)glycinamide + H+ + phosphate | cytosol | 2.1.2.- | ATCC33389_RS03235 or purT [WP_005703481.1] | -

Genes: purB, ATCC33389_RS00445, ATCC33389_RS04870, WP_005703760.1, ATCC33389_RS01835, ATCC33389_RS01840, purN, ATCC33389_RS09095, ATCC33389_RS03235, purT, purF, ATCC33389_RS06525, ATCC33389_RS01965, trpD, ATCC33389_RS04875, purD, purM, ATCC33389_RS09090, ATCC33389_RS04370, ATCC33389_RS08395

Subsystem: Purine synthesis